857099.9 (emmamglass/PATHGENN): One carbon pool by folate
Organism: Streptococcus mutans OMZ175
14 reactions and 10 genes.
The model file names no subsystems; reactions are grouped by the subsystem or pathway that their identifiers have in BiGG, VMH, KEGG or MetaCyc, so a group may be only a fragment of its pathway.
The model names genes by KEGG entries, such as lcn:C270_04450. These are probably homologs, not this organism's own genes.

1. 5-Formyltetrahydrofolate Cyclo-Ligase, EC 6.3.3.2
   ATP + 5-Formyltetrahydrofolate → 5-10-Methenyltetrahydrofolate + ADP + Phosphate  (cytosol)
   Genes: lcn:C270_04450 or smj:SMULJ23_1650 or rum:CK1_06990

2. N2-Formyl-N1-(5-phospho-D-ribosyl)glycinamide formyltransferase, EC 2.1.2.2
   2 H+ + Tetrahydrofolate + N-Formyl-GAR ⇌ GAR + H2O + 5-10-Methenyltetrahydrofolate  (cytosol)
   Genes: smc:SmuNN2025_0030

3. Methenyltetrahydrofolate Cyclohydrolase, EC 3.5.4.9
   H+ + 10-Formyltetrahydrofolate ⇌ H2O + 5-10-Methenyltetrahydrofolate  (cytosol)
   Genes: smut:SMUGS5_02510

4. Methylenetetrahydrofolate Dehydrogenase (Nadp+), EC 1.5.1.5
   NADPH + 5-10-Methenyltetrahydrofolate ⇌ NADP + 5-10-Methylenetetrahydrofolate  (cytosol)
   Genes: smut:SMUGS5_02510

5. 5-Methyltetrahydrofolate:Nad+ Oxidoreductase, EC 1.5.1.20
   NADH + H+ + 5-10-Methylenetetrahydrofolate ⇌ NAD + 5-Methyltetrahydrofolate  (cytosol)
   Genes: sags:SaSA20_1663

6. 5,10-methylenetetrahydrofolate reductase (FADH)-(NADP), EC 1.5.1.20
   NADPH + H+ + 5-10-Methylenetetrahydrofolate ⇌ NADP + 5-Methyltetrahydrofolate  (cytosol)
   Genes: sags:SaSA20_1663

7. 10-Formyltetrahydrofolate:L-methionyl-tRNA N-formyltransferase, EC 2.1.2.9
   10-Formyltetrahydrofolate + L-Methionyl-tRNA ⇌ N-Formylmethionyl-tRNA + H+ + Tetrahydrofolate  (cytosol)
   Genes: smc:SmuNN2025_1490 or eat:EAT1b_2867

8. Formate--Tetrahydrofolate Ligase, EC 6.3.4.3
   ATP + Formate + Tetrahydrofolate ⇌ ADP + Phosphate + 10-Formyltetrahydrofolate  (cytosol)
   Genes: smj:SMULJ23_0962

9. 5,6,7,8-Tetrahydrofolate:Nadp+ Oxidoreductase, EC 1.5.1.3
   Folate + 2 NADPH + 2 H+ ⇌ 2 NADP + Tetrahydrofolate  (cytosol)
   Genes: smu:SMU_947

10. 5,6,7,8-tetrahydrofolate:NADP+ oxidoreductase, EC 1.5.1.3
   NADP + Tetrahydrofolate ⇌ NADPH + H+ + Dihydrofolate  (cytosol)
   Genes: smu:SMU_947

11. Dihydrofolate:NAD+ oxidoreductase, EC 1.5.1.3
   NAD + Dihydrofolate ⇌ NADH + H+ + Folate  (cytosol)
   Genes: smu:SMU_947

12. 5,6,7,8-Tetrahydrofolate:NAD+ oxidoreductase, EC 1.5.1.3
   2 NAD + Tetrahydrofolate ⇌ 2 NADH + 2 H+ + Folate  (cytosol)
   Genes: smu:SMU_947

13. Dihydrofolate:NADP+ oxidoreductase, EC 1.5.1.3
   NADP + Dihydrofolate ⇌ NADPH + H+ + Folate  (cytosol)
   Genes: smu:SMU_947

14. 5,6,7,8-Tetrahydrofolate:NAD+ oxidoreductase, EC 1.5.1.3
   NADH + H+ + Dihydrofolate ⇌ NAD + Tetrahydrofolate  (cytosol)
   Genes: smu:SMU_947

Genes: smc:SmuNN2025_1490, eat:EAT1b_2867, smj:SMULJ23_0962, lcn:C270_04450, smj:SMULJ23_1650, rum:CK1_06990, sags:SaSA20_1663, smc:SmuNN2025_0030, smu:SMU_947, smut:SMUGS5_02510